ECOR71_model (tsuruubi/ECORMA): Cofactor and Prosthetic Group Biosynthesis
Organism: an organism or community that the file does not name
156 reactions and 165 genes.
The model file names no subsystems; reactions are grouped by the subsystem or pathway that their identifiers have in BiGG, VMH, KEGG or MetaCyc, so a group may be only a fragment of its pathway.

1. P-aminobenzoyl-glutamate hydrolase
   4-aminobenzoyl-glutamate + H2O ⇌ 4-Aminobenzoate + L-Glutamate  (cytosol)
   Genes: ECOR71_cds_3688 and ECOR71_cds_3689

2. Dihydropteroate synthase, EC 2.5.1.15
   4-Aminobenzoate + 6-hydroxymethyl-dihydropterin pyrophosphate → Dihydropteroate + Diphosphate  (cytosol)
   Genes: ECOR71_cds_2894

3. Dihydrofolate synthase, EC 6.3.2.12, 6.3.2.17
   ATP + Dihydropteroate + L-Glutamate → ADP + 7,8-Dihydrofolate + H+ + Phosphate  (cytosol)
   Genes: ECOR71_cds_2108

4. Dihydrofolate reductase, EC 1.5.1.3
   7,8-Dihydrofolate + H+ + NADPH ⇌ NADP+ + 5,6,7,8-Tetrahydrofolate  (cytosol)
   Genes: ECOR71_cds_0513 or ECOR71_cds_3717

5. Gamma-glutamylcysteine synthetase, EC 6.3.2.2
   ATP + L-Cysteine + L-Glutamate → ADP + Gamma-L-Glutamyl-L-cysteine + H+ + Phosphate  (cytosol)
   Genes: ECOR71_cds_2428

6. Glutathione synthetase, EC 6.3.2.3
   ATP + Gamma-L-Glutamyl-L-cysteine + Glycine → ADP + Reduced glutathione + H+ + Phosphate  (cytosol)
   Genes: ECOR71_cds_0161

7. Formaldehyde glutathione ligase (spontaneous), EC 4.4.1.22
   Formaldehyde + Reduced glutathione ⇌ Hydroxymethylglutathione  (cytosol)
   Genes: none (spontaneous)

8. Formaldehyde dehydrogenase, EC 1.1.1.284
   Hydroxymethylglutathione + NAD+ ⇌ S-Formylglutathione + H+ + NADH  (cytosol)
   Genes: ECOR71_cds_2000

9. S-Formylglutathione hydralase, EC 3.1.2.12
   S-Formylglutathione + H2O → Formate + Reduced glutathione + H+  (cytosol)
   Genes: ECOR71_cds_1530 or ECOR71_cds_2001

10. Glutathione oxidoreductase, EC 1.8.1.7
   Oxidized glutathione + H+ + NADPH ⇌ 2 Reduced glutathione + NADP+  (cytosol)
   Genes: ECOR71_cds_2787

11. Glutamyl-tRNA synthetase, EC 6.1.1.17, 6.1.1.24
   ATP + L-Glutamate + TRNA (Glu) → AMP + L-Glutamyl-tRNA(Glu) + Diphosphate  (cytosol)
   Genes: ECOR71_cds_0414 or ECOR71_cds_2178

12. Glutamyl-tRNA reductase, EC 1.2.1.70
   L-Glutamyl-tRNA(Glu) + H+ + NADPH → L-Glutamate 1-semialdehyde + NADP+ + TRNA (Glu)  (cytosol)
   Genes: ECOR71_cds_3128

13. Glutamate-1-semialdehyde aminotransferase, EC 5.4.3.8
   L-Glutamate 1-semialdehyde ⇌ 5-Amino-4-oxopentanoate  (cytosol)
   Genes: ECOR71_cds_0403

14. Porphobilinogen synthase, EC 4.2.1.24
   2 5-Amino-4-oxopentanoate → 2 H2O + H+ + Porphobilinogen  (cytosol)
   Genes: ECOR71_cds_1989

15. Hydroxymethylbilane synthase, EC 2.5.1.61, 4.3.1.8
   H2O + 4 Porphobilinogen → Hydroxymethylbilane + 4 Ammonium  (cytosol)
   Genes: ECOR71_cds_3646

16. Uroporphyrinogen-III synthase, EC 4.2.1.75
   Hydroxymethylbilane → H2O + Uroporphyrinogen III  (cytosol)
   Genes: ECOR71_cds_3645

17. Uroporphyrinogen methyltransferase, EC 2.1.1.107
   2 S-Adenosyl-L-methionine + Uroporphyrinogen III → 2 S-Adenosyl-L-homocysteine + Dihydrosirohydrochlorin + H+  (cytosol)
   Genes: ECOR71_cds_3019 or ECOR71_cds_3644

18. Sirohydrochlorin dehydrogenase (NAD), EC 1.3.1.76
   Dihydrosirohydrochlorin + NAD+ → H+ + NADH + Sirohydrochlorin  (cytosol)
   Genes: ECOR71_cds_3019

19. Sirohydrochlorin ferrochelatase, EC 4.99.1.4
   Fe2+ + Sirohydrochlorin → 3 H+ + Siroheme  (cytosol)
   Genes: ECOR71_cds_3019

20. Uroporphyrinogen decarboxylase (uroporphyrinogen III), EC 4.1.1.37
   4 H+ + Uroporphyrinogen III → 4 CO2 + Coproporphyrinogen III  (cytosol)
   Genes: ECOR71_cds_4143

21. Coproporphyrinogen oxidase (O2 required), EC 1.3.3.3
   Coproporphyrinogen III + 2 H+ + O2 → 2 CO2 + 2 H2O + Protoporphyrinogen IX  (cytosol)
   Genes: ECOR71_cds_1335

22. Protoporphyrinogen oxidase (aerobic), EC 1.3.3.4
   1.5 O2 + Protoporphyrinogen IX → 3 H2O + Protoporphyrin  (cytosol)
   Genes: ECOR71_cds_2124 or ECOR71_cds_3130 or ECOR71_cds_3643 or ECOR71_cds_4132

23. Ferrochelatase, EC 4.99.1.1
   Fe2+ + Protoporphyrin → 2 H+ + Protoheme  (cytosol)
   Genes: ECOR71_cds_1330 or ECOR71_cds_2368 or ECOR71_cds_3788

24. Heme O synthase, EC 2.5.1.-
   Farnesyl diphosphate + H2O + Protoheme → Heme O C49H56FeN4O5 + Diphosphate  (cytosol)
   Genes: ECOR71_cds_2318

25. Protoporphyrinogen oxidase (anaerobic), EC 1.3.3.4
   3 Fumarate + Protoporphyrinogen IX → Protoporphyrin + 3 Succinate  (cytosol)
   Genes: ECOR71_cds_4132

26. Oxygen Independent coproporphyrinogen-III oxidase, EC 1.3.98.3, 1.3.99.22
   2 S-Adenosyl-L-methionine + Coproporphyrinogen III → 2 CO2 + 2 5'-Deoxyadenosine + 2 L-Methionine + Protoporphyrinogen IX  (cytosol)
   Genes: ECOR71_cds_0153 or ECOR71_cds_2975

27. 5'-deoxyadenosine nuclosidase
   5'-Deoxyadenosine + H2O → 5'-deoxyribose + Adenine  (cytosol)
   Genes: ECOR71_cds_0398

28. O-Phospho-4-hydroxy-L-threonine:2-oxoglutarate aminotransferase, EC 2.6.1.52
   L-Glutamate + 2-Oxo-3-hydroxy-4-phosphobutanoate ⇌ 2-Oxoglutarate + O-Phospho-4-hydroxy-L-threonine  (cytosol)
   Genes: ECOR71_cds_1031

29. 2-oxoglutarate decarboxylase, EC 4.1.1.71
   2-Oxoglutarate + H+ + Thiamine diphosphate → CO2 + Succinate semialdehyde-thiamin diphosphate anion  (cytosol)
   Genes: ECOR71_cds_1660

30. 2-succinyl-6-hydroxy-2,4-cyclohexadiene 1-carboxylate synthase
   Isochorismate + Succinate semialdehyde-thiamin diphosphate anion → 2-Succinyl-6-hydroxy-2,4-cyclohexadiene-1-carboxylate + Pyruvate + Thiamine diphosphate  (cytosol)
   Genes: ECOR71_cds_1660

31. O-succinylbenzoate-CoA synthase, EC 4.2.1.113
   2-Succinyl-6-hydroxy-2,4-cyclohexadiene-1-carboxylate → H2O + O-Succinylbenzoate  (cytosol)
   Genes: ECOR71_cds_1657

32. O-succinylbenzoate-CoA ligase, EC 6.2.1.26
   ATP + CoA + O-Succinylbenzoate → AMP + Diphosphate + O-Succinylbenzoyl-CoA  (cytosol)
   Genes: ECOR71_cds_1656

33. 1,4-dihydroxy-2-napthoyl-CoA synthase
   H+ + O-Succinylbenzoyl-CoA → 1,4-dihydroxy-2-napthoyl-CoA + H2O  (cytosol)
   Genes: ECOR71_cds_1658

34. 1,4-dihydroxy-2-napthoyl-CoA thioesterase
   1,4-dihydroxy-2-napthoyl-CoA + H2O → CoA + 1,4-Dihydroxy-2-naphthoate + H+  (cytosol)
   Genes: ECOR71_cds_0680 or ECOR71_cds_4237

35. 1,4-dihydroxy-2-naphthoate octaprenyltransferase, EC 2.5.1.74
   1,4-Dihydroxy-2-naphthoate + H+ + All-trans-Octaprenyl diphosphate → 2-Demethylmenaquinol 8 + CO2 + Diphosphate  (cytosol)
   Genes: ECOR71_cds_2907

36. S-adenosylmethione:2-demthylmenaquinole methyltransferase (menaquinone 8), EC 2.1.1.163
   2-Demethylmenaquinol 8 + S-Adenosyl-L-methionine → S-Adenosyl-L-homocysteine + H+ + Menaquinol 8  (cytosol)
   Genes: ECOR71_cds_4117

37. Naphthoate synthase, EC 4.1.3.36
   O-Succinylbenzoyl-CoA → CoA + 1,4-Dihydroxy-2-naphthoate  (cytosol)
   Genes: ECOR71_cds_1658

38. 1-deoxy-D-xylulose 5-phosphate synthase, EC 2.2.1.7
   Glyceraldehyde 3-phosphate + H+ + Pyruvate → CO2 + 1-deoxy-D-xylulose 5-phosphate  (cytosol)
   Genes: ECOR71_cds_1938

39. 1-deoxy-D-xylulose reductoisomerase, EC 1.1.1.267
   1-deoxy-D-xylulose 5-phosphate + H+ + NADPH → 2-C-methyl-D-erythritol 4-phosphate + NADP+  (cytosol)
   Genes: ECOR71_cds_0384

40. 2-C-methyl-D-erythritol 4-phosphate cytidylyltransferase, EC 2.7.7.60
   2-C-methyl-D-erythritol 4-phosphate + CTP + H+ → 4-(cytidine 5'-diphospho)-2-C-methyl-D-erythritol + Diphosphate  (cytosol)
   Genes: ECOR71_cds_2485

41. 4-(cytidine 5'-diphospho)-2-C-methyl-D-erythritol kinase, EC 2.7.1.148
   4-(cytidine 5'-diphospho)-2-C-methyl-D-erythritol + ATP → 2-phospho-4-(cytidine 5'-diphospho)-2-C-methyl-D-erythritol + ADP + H+  (cytosol)
   Genes: ECOR71_cds_3126

42. 2-C-methyl-D-erythritol 2,4-cyclodiphosphate synthase, EC 4.6.1.12
   2-phospho-4-(cytidine 5'-diphospho)-2-C-methyl-D-erythritol → 2-C-methyl-D-erythritol 2,4-cyclodiphosphate + CMP  (cytosol)
   Genes: ECOR71_cds_2484

43. 2C-methyl-D-erythritol 2,4 cyclodiphosphate dehydratase
   2-C-methyl-D-erythritol 2,4-cyclodiphosphate + NADH → 1-hydroxy-2-methyl-2-(E)-butenyl 4-diphosphate + H2O + NAD+  (cytosol)
   Genes: ECOR71_cds_1411

44. 1-hydroxy-2-methyl-2-(E)-butenyl 4-diphosphate reductase (dmpp), EC 1.17.1.2
   1-hydroxy-2-methyl-2-(E)-butenyl 4-diphosphate + H+ + NADH → Dimethylallyl diphosphate + H2O + NAD+  (cytosol)
   Genes: ECOR71_cds_0533 or ECOR71_cds_1035

45. Dimethylallyltranstransferase, EC 2.5.1.1
   Dimethylallyl diphosphate + Isopentenyl diphosphate → Geranyl diphosphate + Diphosphate  (cytosol)
   Genes: ECOR71_cds_1937

46. Geranyltranstransferase, EC 2.5.1.10
   Geranyl diphosphate + Isopentenyl diphosphate → Farnesyl diphosphate + Diphosphate  (cytosol)
   Genes: ECOR71_cds_1937

47. Octaprenyl pyrophosphate synthase, EC 2.5.1.90
   Farnesyl diphosphate + 5 Isopentenyl diphosphate → All-trans-Octaprenyl diphosphate + 5 Diphosphate  (cytosol)
   Genes: ECOR71_cds_2310

48. Hydroxybenzoate octaprenyltransferase, EC 2.5.1.39
   4-Hydroxybenzoate + All-trans-Octaprenyl diphosphate → 3-Octaprenyl-4-hydroxybenzoate + Diphosphate  (cytosol)
   Genes: ECOR71_cds_1154

49. Octaprenyl-hydroxybenzoate decarboxylase, EC 4.1.1.98
   3-Octaprenyl-4-hydroxybenzoate + H+ → 2-Octaprenylphenol + CO2  (cytosol)
   Genes: ECOR71_cds_2104 or ECOR71_cds_4125 or (ECOR71_cds_2104 and ECOR71_cds_4125)

50. 2-Octaprenylphenol hydroxylase
   2-Octaprenylphenol + 0.5 O2 → 2-Octaprenyl-6-hydroxyphenol  (cytosol)
   Genes: ECOR71_cds_4119

51. 2-Octaprenylphenol hydroxylase (NADPH)
   2-Octaprenylphenol + H+ + NADPH + O2 → 2-Octaprenyl-6-hydroxyphenol + H2O + NADP+  (cytosol)
   Genes: ECOR71_cds_0228

52. Undecaprenyl diphosphate synthase, EC 2.5.1.31
   Farnesyl diphosphate + 8 Isopentenyl diphosphate + H+ → 8 Diphosphate + Undecaprenyl diphosphate  (cytosol)
   Genes: ECOR71_cds_0383

53. Isopentenyl-diphosphate D-isomerase, EC 5.3.3.2
   Isopentenyl diphosphate ⇌ Dimethylallyl diphosphate  (cytosol)
   Genes: ECOR71_cds_0245 or ECOR71_cds_2092

54. 1-hydroxy-2-methyl-2-(E)-butenyl 4-diphosphate reductase (ipdp), EC 1.17.1.2
   1-hydroxy-2-methyl-2-(E)-butenyl 4-diphosphate + H+ + NADH → H2O + Isopentenyl diphosphate + NAD+  (cytosol)
   Genes: ECOR71_cds_0533 or ECOR71_cds_1035

55. Pyridoxine 5'-phosphate synthase
   1-deoxy-D-xylulose 5-phosphate + NAD+ + O-Phospho-4-hydroxy-L-threonine → CO2 + 2 H2O + H+ + NADH + Pyridoxine 5'-phosphate + Phosphate  (cytosol)
   Genes: ECOR71_cds_1462 or (ECOR71_cds_0509 and ECOR71_cds_1462)

56. Pyridoxine 5'-phosphate oxidase, EC 1.4.3.5
   O2 + Pyridoxine 5'-phosphate → Hydrogen peroxide + Pyridoxal 5'-phosphate  (cytosol)
   Genes: ECOR71_cds_0633

57. D-alanine transaminase
   D-Alanine + Pyridoxal 5'-phosphate → Pyridoxamine 5'-phosphate + Pyruvate  (cytosol)
   Genes: ECOR71_cds_0995 or ECOR71_cds_1447

58. Pyridoxamine 5'-phosphate oxidase, EC 1.4.3.5
   H2O + O2 + Pyridoxamine 5'-phosphate → Hydrogen peroxide + Ammonium + Pyridoxal 5'-phosphate  (cytosol)
   Genes: ECOR71_cds_0633

59. Alanine transaminase
   L-Alanine + Pyridoxal 5'-phosphate → Pyridoxamine 5'-phosphate + Pyruvate  (cytosol)
   Genes: ECOR71_cds_0995 or ECOR71_cds_1447

60. Pyridoxal 5-phosphate phosphatase, EC 3.1.3.74
   H2O + Pyridoxal 5'-phosphate → Phosphate + Pyridoxal  (cytosol)
   Genes: ECOR71_cds_0890 or ECOR71_cds_2338 or ECOR71_cds_3278 or ECOR71_cds_4109

61. Pyridoxal kinase, EC 2.7.1.35
   ATP + Pyridoxal → ADP + H+ + Pyridoxal 5'-phosphate  (cytosol)
   Genes: ECOR71_cds_0631 or ECOR71_cds_1318

62. Pyridoxine 5-phosphate phosphatase, EC 3.1.3.74
   H2O + Pyridoxine 5'-phosphate → Phosphate + Pyridoxine  (cytosol)
   Genes: ECOR71_cds_0890

63. Pyridoxine kinase, EC 2.7.1.35
   ATP + Pyridoxine → ADP + H+ + Pyridoxine 5'-phosphate  (cytosol)
   Genes: ECOR71_cds_1318

64. Thiazole phosphate synthesis
   ATP + L-Cysteine + 1-deoxy-D-xylulose 5-phosphate + L-Tyrosine → 4-Hydroxy-benzyl alcohol + 4-Methyl-5-(2-phosphoethyl)-thiazole + L-Alanine + AMP + CO2 + H2O + H+ + Diphosphate  (cytosol)
   Genes: ECOR71_cds_0329 or ECOR71_cds_1934 or (ECOR71_cds_1426 and ECOR71_cds_1935 and ECOR71_cds_4150 and ECOR71_cds_4151) or (ECOR71_cds_0329 and ECOR71_cds_1426 and ECOR71_cds_1935 and ECOR71_cds_4150 and ECOR71_cds_4151) or (ECOR71_cds_1426 and ECOR71_cds_1935 and ECOR71_cds_4148 and ECOR71_cds_4150 and ECOR71_cds_4151) or (ECOR71_cds_1426 and ECOR71_cds_1935 and ECOR71_cds_4148 and ECOR71_cds_4149 and ECOR71_cds_4150 and ECOR71_cds_4151)

65. Thiamine-phosphate diphosphorylase, EC 2.5.1.3
   2-Methyl-4-amino-5-hydroxymethylpyrimidine diphosphate + 4-Methyl-5-(2-phosphoethyl)-thiazole + H+ → Diphosphate + Thiamin monophosphate  (cytosol)
   Genes: ECOR71_cds_4147

66. Thiamine-phosphate kinase, EC 2.7.4.16
   ATP + Thiamin monophosphate → ADP + Thiamine diphosphate  (cytosol)
   Genes: ECOR71_cds_1935 or ECOR71_cds_1941

67. Thiamin pyrophosphatase, EC 3.6.1.-, 3.6.1.15
   H2O + Thiamine diphosphate → H+ + Phosphate + Thiamin monophosphate  (cytosol)
   Genes: ECOR71_cds_2714

68. 8-amino-7-oxononanoate synthase, EC 2.3.1.47
   L-Alanine + H+ + Pimeloyl-CoA ⇌ 8-Amino-7-oxononanoate + CO2 + CoA  (cytosol)
   Genes: ECOR71_cds_0113

69. Adenosylmethionine-8-amino-7-oxononanoate transaminase, EC 2.6.1.62
   8-Amino-7-oxononanoate + S-Adenosyl-L-methionine ⇌ S-Adenosyl-4-methylthio-2-oxobutanoate + 7,8-Diaminononanoate  (cytosol)
   Genes: ECOR71_cds_0899

70. Dethiobiotin synthase, EC 6.3.3.3
   ATP + CO2 + 7,8-Diaminononanoate → ADP + Dethiobiotin + 3 H+ + Phosphate  (cytosol)
   Genes: ECOR71_cds_0903 or ECOR71_cds_3733

71. Biotin synthase, EC 2.8.1.6
   S-Adenosyl-L-methionine + Dethiobiotin + Sulfur → Biotin + 5'-Deoxyadenosine + H+ + L-Methionine  (cytosol)
   Genes: ECOR71_cds_0900

72. 2-succinyl-5-enolpyruvyl-6-hydroxy-3-cyclohexene-1-carboxylate synthase, EC 2.2.1.9
   2-Oxoglutarate + H+ + Isochorismate → 2-succinyl-5-enolpyruvyl-6-hydroxy-3-cyclohexene-1-carboxylate + CO2  (cytosol)
   Genes: ECOR71_cds_1660

73. 2-succinyl-6-hydroxy-2,4-cyclohexadiene 1-carboxylate synthase, EC 4.2.99.20
   2-succinyl-5-enolpyruvyl-6-hydroxy-3-cyclohexene-1-carboxylate → 2-Succinyl-6-hydroxy-2,4-cyclohexadiene-1-carboxylate + Pyruvate  (cytosol)
   Genes: ECOR71_cds_1659

74. 4-Hydroxy-L-threonine synthase, EC 4.2.3.1
   H2O + O-Phospho-4-hydroxy-L-threonine → 4-Hydroxy-L-threonine + Phosphate  (cytosol)
   Genes: ECOR71_cds_0554

75. 4-Hydroxy-L-threonine kinase, EC 2.7.1
   4-Hydroxy-L-threonine + ATP → ADP + H+ + O-Phospho-4-hydroxy-L-threonine  (cytosol)
   Genes: ECOR71_cds_0555

76. 4-amino-4-deoxychorismate synthase, EC 2.6.1.85
   Chorismate + L-Glutamine → 4-amino-4-deoxychorismate + L-Glutamate  (cytosol)
   Genes: ECOR71_cds_0810 and ECOR71_cds_3011

77. 4-aminobenzoate synthase, EC 4.1.3.38
   4-amino-4-deoxychorismate → 4-Aminobenzoate + H+ + Pyruvate  (cytosol)
   Genes: ECOR71_cds_1153 or ECOR71_cds_2674

78. Adenosyl cobinamide kinase, EC 2.7.1.156
   Adenosyl cobinamide + ATP → Adenosyl cobinamide phosphate + ADP + H+  (cytosol)
   Genes: ECOR71_cds_3448

79. S-adenosylmethione:2-demethylmenaquinone methyltransferase
   2-Demethylmenaquinone 8 + S-Adenosyl-L-methionine → S-Adenosyl-L-homocysteine + H+ + Menaquinone 8  (cytosol)
   Genes: ECOR71_cds_3951 or ECOR71_cds_4117

80. L-aspartate oxidase
   L-Aspartate + Menaquinone 8 → H+ + Iminoaspartate + Menaquinol 8  (cytosol)
   Genes: ECOR71_cds_1473

81. Quinolinate synthase, EC 2.5.1.72
   Dihydroxyacetone phosphate + Iminoaspartate → 2 H2O + Phosphate + Quinolinate  (cytosol)
   Genes: ECOR71_cds_0873

82. Nicotinate-nucleotide diphosphorylase (carboxylating), EC 2.4.2.19
   2 H+ + 5-Phospho-alpha-D-ribose 1-diphosphate + Quinolinate → CO2 + Nicotinate D-ribonucleotide + Diphosphate  (cytosol)
   Genes: ECOR71_cds_0453

83. 4-amino-2-methyl-5-phosphomethylpyrimidine synthetase
   5-amino-1-(5-phospho-D-ribosyl)imidazole + H2O + NAD+ → 4-Amino-2-methyl-5-phosphomethylpyrimidine + 2 Formate + 3 H+ + NADH  (cytosol)
   Genes: ECOR71_cds_4146

84. Phosphomethylpyrimidine kinase, EC 2.7.4.7
   4-Amino-2-methyl-5-phosphomethylpyrimidine + ATP → 2-Methyl-4-amino-5-hydroxymethylpyrimidine diphosphate + ADP  (cytosol)
   Genes: ECOR71_cds_4503

85. 2-Methyl-4-amino-5-hydroxymethylpyrimidine diphosphatase
   2-Methyl-4-amino-5-hydroxymethylpyrimidine diphosphate + H2O → 4-Amino-2-methyl-5-phosphomethylpyrimidine + H+ + Phosphate  (cytosol)
   Genes: ECOR71_cds_2338 or ECOR71_cds_2714

86. Aspartate 1-decarboxylase, EC 4.1.1.11, 4.1.1.15
   L-Aspartate + H+ → Beta-Alanine + CO2  (cytosol)
   Genes: ECOR71_cds_0429

87. Pantothenate synthase, EC 6.3.2.1
   Beta-Alanine + ATP + (R)-Pantoate → AMP + H+ + (R)-Pantothenate + Diphosphate  (cytosol)
   Genes: ECOR71_cds_0425

88. Pantothenate kinase, EC 2.7.1.33
   ATP + (R)-Pantothenate → D-4'-Phosphopantothenate + ADP + H+  (cytosol)
   Genes: ECOR71_cds_0181 or ECOR71_cds_4758

89. Phosphopantothenate-cysteine ligase, EC 6.3.2.5
   D-4'-Phosphopantothenate + CTP + L-Cysteine → N-((R)-4-Phosphopantothenoyl)-L-cysteine + CMP + H+ + Diphosphate  (cytosol)
   Genes: ECOR71_cds_1799

90. Phosphopantothenoylcysteine decarboxylase, EC 4.1.1.36
   N-((R)-4-Phosphopantothenoyl)-L-cysteine + H+ → CO2 + Pantetheine 4'-phosphate  (cytosol)
   Genes: ECOR71_cds_1799

91. Pantetheine-phosphate adenylyltransferase, EC 2.7.7.3
   ATP + H+ + Pantetheine 4'-phosphate → Dephospho-CoA + Diphosphate  (cytosol)
   Genes: ECOR71_cds_1804

92. Dephospho-CoA kinase, EC 2.7.1.24
   ATP + Dephospho-CoA → ADP + CoA + H+  (cytosol)
   Genes: ECOR71_cds_0459

93. L-aspartate oxidase
   L-Aspartate + Ubiquinone-8 → H+ + Iminoaspartate + Ubiquinol-8  (cytosol)
   Genes: ECOR71_cds_1473

94. L-aspartate oxidase, EC 1.5.99
   L-Aspartate + Fumarate → H+ + Iminoaspartate + Succinate  (cytosol)
   Genes: ECOR71_cds_1473

95. L-aspartate oxidase, EC 1.4.3.16
   L-Aspartate + O2 → Hydrogen peroxide + H+ + Iminoaspartate  (cytosol)
   Genes: ECOR71_cds_1473

96. 6-carboxyhexanoate-CoA ligase, EC 6.2.1.14
   ATP + CoA + Pimelate → AMP + Pimeloyl-CoA + Diphosphate  (cytosol)

97. Chorismate pyruvate lyase, EC 4.1.3.40
   Chorismate → 4-Hydroxybenzoate + Pyruvate  (cytosol)
   Genes: ECOR71_cds_1153 or ECOR71_cds_2674

98. Cob I yrinate a c diamide adenosyltransferase 1
   ATP + Cob-I-yrinate-a-c-diamide + H+ ⇌ Adenosyl-cobyrinate-a-c-diamide + Inorganic triphosphate  (cytosol)
   Genes: ECOR71_cds_3202

99. Cob I yrinate a c diamide adenosyltransferase 2
   ATP + Cob-I-yrinate-a-c-diamide + H2O → Adenosyl-cobyrinate-a-c-diamide + Phosphate + Diphosphate  (cytosol)
   Genes: ECOR71_cds_1349

100. 3,4-Dihydroxy-2-butanone-4-phosphate synthase, EC 4.1.99.12
   D-Ribulose 5-phosphate → 3,4-dihydroxy-2-butanone 4-phosphate + Formate  (cytosol)
   Genes: ECOR71_cds_0043

101. Riboflavin synthase, EC 2.5.1.78, 2.5.1.9
   4-(1-D-Ribitylamino)-5-aminouracil + 3,4-dihydroxy-2-butanone 4-phosphate → 6,7-Dimethyl-8-(1-D-ribityl)lumazine + 2 H2O + Phosphate  (cytosol)
   Genes: ECOR71_cds_0658 or ECOR71_cds_1943

102. Riboflavin synthase, EC 2.5.1.9
   2 6,7-Dimethyl-8-(1-D-ribityl)lumazine → 4-(1-D-Ribitylamino)-5-aminouracil + Riboflavin C17H20N4O6  (cytosol)
   Genes: ECOR71_cds_0658 or ECOR71_cds_1943

103. Flavin reductase, EC 1.5.1.30, 1.5.1.41
   H+ + NADPH + Riboflavin C17H20N4O6 → NADP+ + Reduced riboflavin  (cytosol)
   Genes: ECOR71_cds_4126 or (ECOR71_cds_2501 and ECOR71_cds_2502)

104. Flavin reductase (NAD), EC 1.5.1.36, 1.5.1.41
   H+ + NADH + Riboflavin C17H20N4O6 → NAD+ + Reduced riboflavin  (cytosol)
   Genes: ECOR71_cds_4126

105. Riboflavin kinase, EC 2.7.1.26
   ATP + Riboflavin C17H20N4O6 → ADP + FMN C17H19N4O9P + H+  (cytosol)
   Genes: ECOR71_cds_0537

106. FMN adenylyltransferase, EC 2.7.7.2
   ATP + FMN C17H19N4O9P + H+ → FAD + Diphosphate  (cytosol)
   Genes: ECOR71_cds_0537

107. FMN reductase, EC 1.5.1.-, 1.5.1.36, 1.5.1.39, 1.5.1.41, 1.5.1.42
   FMN C17H19N4O9P + H+ + NADH → Reduced FMN + NAD+  (cytosol)
   Genes: ECOR71_cds_1061 or ECOR71_cds_4126

108. FMN reductase, EC 1.5.1.-, 1.5.1.38, 1.5.1.39
   FMN C17H19N4O9P + H+ + NADPH → Reduced FMN + NADP+  (cytosol)
   Genes: ECOR71_cds_1061 or ECOR71_cds_4126 or (ECOR71_cds_2501 and ECOR71_cds_2502)

109. 2,3-dihydroxybenzoylserine hydrolase
   2,3-dihydroxybenzoylserine + H2O → 2,3-Dihydroxybenzoate + L-Serine  (cytosol)

110. 2,3-dihydro-2,3-dihydroxybenzoate dehydrogenase, EC 1.3.1.28
   2,3-Dihydro-2,3-dihydroxybenzoate + NAD+ ⇌ 2,3-Dihydroxybenzoate + H+ + NADH  (cytosol)
   Genes: ECOR71_cds_1510 or ECOR71_cds_3329

111. 2,3-dihydroxybenzoate adenylate synthase, EC 2.7.7.58
   2,3-Dihydroxybenzoate + ATP + H+ → (2,3-Dihydroxybenzoyl)adenylate + Diphosphate  (cytosol)
   Genes: ECOR71_cds_3331 or ECOR71_cds_3462

112. Enterochelin synthase
   3 (2,3-Dihydroxybenzoyl)adenylate + 3 L-seryl-AMP → 6 AMP + Enterochelin + 10 H+  (cytosol)
   Genes: ECOR71_cds_3345

113. (L-seryl)adenylate synthase
   ATP + H+ + L-Serine ⇌ Diphosphate + L-seryl-AMP  (cytosol)
   Genes: ECOR71_cds_3340

114. Dihydromonapterin reductase
   Dihydromonapterin + H+ + NADPH → NADP+ + Tetrahydromonapterin  (cytosol)
   Genes: ECOR71_cds_3717

115. 1-Deoxy-D-xylulose kinase, EC 2.7.1
   ATP + 1-deoxy-D-xylulose → ADP + 1-deoxy-D-xylulose 5-phosphate + H+  (cytosol)
   Genes: ECOR71_cds_3509

116. Erythrose 4-phosphate dehydrogenase, EC 1.2.1.72
   D-Erythrose 4-phosphate + H2O + NAD+ ⇌ 4-Phospho-D-erythronate + 2 H+ + NADH  (cytosol)
   Genes: ECOR71_cds_0188 or ECOR71_cds_0775

117. Erythronate 4-phosphate (4per) dehydrogenase, EC 1.1.1.290
   4-Phospho-D-erythronate + NAD+ ⇌ H+ + NADH + 2-Oxo-3-hydroxy-4-phosphobutanoate  (cytosol)
   Genes: ECOR71_cds_2113

118. FAD reductase, EC 1.5.1.36, 1.5.1.37, 1.5.1.45
   FAD + H+ + NADH → FADH2 + NAD+  (cytosol)
   Genes: ECOR71_cds_4126

119. FAD reductase, EC 1.5.1.30, 1.5.1.45
   FAD + H+ + NADPH → FADH2 + NADP+  (cytosol)
   Genes: ECOR71_cds_2501 and ECOR71_cds_2502

120. Fe(III) reduction
   FADH2 + 2 Iron (Fe3+) → FAD + 2 Fe2+ + 2 H+  (cytosol)
   Genes: ECOR71_cds_4126

121. GDP diphosphokinase, EC 2.7.6.5
   ATP + GDP → AMP + H+ + Guanosine 3',5'-bis(diphosphate)  (cytosol)
   Genes: ECOR71_cds_1786 or ECOR71_cds_2522

122. Guanosine-3',5'-bis(diphosphate) 3'-diphosphatase, EC 3.1.7.2
   H2O + Guanosine 3',5'-bis(diphosphate) → GDP + Diphosphate  (cytosol)
   Genes: ECOR71_cds_1786

123. Glutathione hydralase (periplasmic), EC 3.4.19.13
   Reduced glutathione + H2O → Cys Gly + L-Glutamate  (periplasm)
   Genes: ECOR71_cds_2732

124. GTP cyclohydrolase I, EC 3.5.4.16
   GTP + H2O → 2-Amino-4-hydroxy-6-(erythro-1,2,3-trihydroxypropyl)dihydropteridine triphosphate + Formate + H+  (cytosol)
   Genes: ECOR71_cds_1527

125. Dihydroneopterin triphosphate pyrophosphatase, EC 3.6.1.67
   2-Amino-4-hydroxy-6-(erythro-1,2,3-trihydroxypropyl)dihydropteridine triphosphate + H2O → Dihydroneopterin monophosphate + H+ + Diphosphate  (cytosol)
   Genes: ECOR71_cds_0313 or ECOR71_cds_0462 or ECOR71_cds_0869 or ECOR71_cds_4105

126. Dihydroneopterin monophosphate dephosphorylase, EC 3.6.1.-
   Dihydroneopterin monophosphate + H2O → Dihydroneopterin + Phosphate  (cytosol)
   Genes: ECOR71_cds_0313 or ECOR71_cds_4105

127. Dihydroneopterin aldolase reversible, EC 4.1.2.25
   Dihydroneopterin ⇌ 6-hydroxymethyl dihydropterin + Glycolaldehyde  (cytosol)
   Genes: ECOR71_cds_0024

128. 6-hydroxymethyl-dihydropterin pyrophosphokinase, EC 2.7.6.3
   6-hydroxymethyl dihydropterin + ATP → 6-hydroxymethyl-dihydropterin pyrophosphate + AMP + H+  (cytosol)
   Genes: ECOR71_cds_0416

129. GTP cyclohydrolase II (25drapp), EC 3.5.4.25
   GTP + 3 H2O → 2,5-Diamino-6-(ribosylamino)-4-(3H)-pyrimidinone 5'-phosphate + Formate + 2 H+ + Diphosphate  (cytosol)
   Genes: ECOR71_cds_3191

130. Diaminohydroxyphosphoribosylaminopryrimidine deaminase (25drapp), EC 3.5.4.26
   2,5-Diamino-6-(ribosylamino)-4-(3H)-pyrimidinone 5'-phosphate + H2O + H+ → 5-Amino-6-(5'-phosphoribosylamino)uracil + Ammonium  (cytosol)
   Genes: ECOR71_cds_1944

131. 5-amino-6-(5-phosphoribosylamino)uracil reductase, EC 1.1.1.193
   5-Amino-6-(5'-phosphoribosylamino)uracil + H+ + NADPH → 5-Amino-6-(5'-phosphoribitylamino)uracil + NADP+  (cytosol)
   Genes: ECOR71_cds_1944

132. Pyrimidine phosphatase, EC 3.1.3.-, 3.1.3.104
   5-Amino-6-(5'-phosphoribitylamino)uracil + H2O → 4-(1-D-Ribitylamino)-5-aminouracil + Phosphate  (cytosol)
   Genes: ECOR71_cds_0969 or ECOR71_cds_1118 or ECOR71_cds_2133 or ECOR71_cds_3655

133. GTP diphosphokinase, EC 2.7.6.5
   ATP + GTP → AMP + Guanosine 3'-diphosphate 5'-triphosphate + H+  (cytosol)
   Genes: ECOR71_cds_2522

134. Guanosine 3'-diphosphate 5'-triphosphate 3'-diphosphatase, EC 3.1.7.2
   Guanosine 3'-diphosphate 5'-triphosphate + H2O → GTP + Diphosphate  (cytosol)
   Genes: ECOR71_cds_1786

135. Guanosine-5'-triphosphate,3'-diphosphate diphosphatase, EC 3.6.1.11, 3.6.1.40
   Guanosine 3'-diphosphate 5'-triphosphate + H2O → H+ + Phosphate + Guanosine 3',5'-bis(diphosphate)  (cytosol)
   Genes: ECOR71_cds_3622

136. Hydroxyethylthiazole kinase, EC 2.7.1.50
   4-Methyl-5-(2-hydroxyethyl)-thiazole + ATP → 4-Methyl-5-(2-phosphoethyl)-thiazole + ADP + H+  (cytosol)
   Genes: ECOR71_cds_4502

137. Hydroxymethylpyrimidine kinase (ATP), EC 2.7.1.49
   4-Amino-5-hydroxymethyl-2-methylpyrimidine + ATP → 4-Amino-2-methyl-5-phosphomethylpyrimidine + ADP + H+  (cytosol)
   Genes: ECOR71_cds_1318 or ECOR71_cds_4503

138. Isochorismate synthase, EC 5.4.4.2
   Chorismate ⇌ Isochorismate  (cytosol)

139. Isochorismatase, EC 3.3.2.1
   H2O + Isochorismate → 2,3-Dihydro-2,3-dihydroxybenzoate + Pyruvate  (cytosol)
   Genes: ECOR71_cds_0871 or ECOR71_cds_3330

140. Lipoate-ATP adenylate transferase, EC 2.7.7.63, 6.3.1.20
   ATP + Lipoate + H+ → Lipoyl-AMP + Diphosphate  (cytosol)
   Genes: ECOR71_cds_0576

141. Lipoyl-adenylate protein ligase
   Lipoyl-AMP → AMP + Lipoate (protein bound)  (cytosol)
   Genes: ECOR71_cds_0576

142. 3-methyl-2-oxobutanoate hydroxymethyltransferase, EC 2.1.2.11
   3-Methyl-2-oxobutanoate + H2O + 5,10-Methylenetetrahydrofolate → 2-Dehydropantoate + 5,6,7,8-Tetrahydrofolate  (cytosol)
   Genes: ECOR71_cds_0424

143. 2-dehydropantoate 2-reductase, EC 1.1.1.169
   2-Dehydropantoate + H+ + NADPH → NADP+ + (R)-Pantoate  (cytosol)
   Genes: ECOR71_cds_3618

144. NAD diphosphatase, EC 3.6.1.22, 3.6.1.9
   H2O + NAD+ → AMP + 2 H+ + NMN  (cytosol)
   Genes: ECOR71_cds_1311 or ECOR71_cds_4144

145. Nicotinamide-nucleotide adenylyltransferase, EC 2.7.7.1, 2.7.7.18
   ATP + H+ + NMN → NAD+ + Diphosphate  (cytosol)
   Genes: ECOR71_cds_0572 or ECOR71_cds_3252

146. Nicotinamide-nucleotide amidase, EC 3.5.1.42
   H2O + NMN → Ammonium + Nicotinate D-ribonucleotide  (cytosol)
   Genes: ECOR71_cds_2435

147. NAD kinase, EC 2.7.1.23
   ATP + NAD+ → ADP + H+ + NADP+  (cytosol)
   Genes: ECOR71_cds_4388

148. NAD synthase (nh3), EC 6.3.1.5, 6.3.5.1
   ATP + Deamino-NAD+ + Ammonium → AMP + H+ + NAD+ + Diphosphate  (cytosol)
   Genes: ECOR71_cds_0735

149. Nmn hydrolysis, EC 3.1.3.-, 3.1.3.5
   H2O + NMN → Phosphate + N Ribosylnicotinamide  (extracellular space)
   Genes: ECOR71_cds_2503

150. Nicotinamidase, EC 3.5.1.19
   H2O + Nicotinamide → Nicotinate + Ammonium  (cytosol)
   Genes: ECOR71_cds_0764 or ECOR71_cds_1021 or ECOR71_cds_2871

151. Nicotinic acid mononucleotide pyrophosphorylase, EC 6.3.4.21
   ATP + H2O + Nicotinate + 5-Phospho-alpha-D-ribose 1-diphosphate → ADP + Nicotinate D-ribonucleotide + Phosphate + Diphosphate  (cytosol)
   Genes: ECOR71_cds_1055

152. Pyridoxamine kinase, EC 2.7.1.35
   ATP + Pyridoxamine → ADP + H+ + Pyridoxamine 5'-phosphate  (cytosol)
   Genes: ECOR71_cds_1318

153. Ribosylnicotinamide kinase, EC 2.7.1.22
   ATP + N Ribosylnicotinamide → ADP + H+ + NMN  (cytosol)
   Genes: ECOR71_cds_0572

154. L threonine phosphate decarboxylase, EC 4.1.1.81
   H+ + L-Threonine O-3-phosphate → D-1-Aminopropan-2-ol O-phosphate + CO2  (cytosol)

155. Thiamine kinase, EC 2.7.1.89
   ATP + Thiamin → ADP + H+ + Thiamin monophosphate  (cytosol)
   Genes: ECOR71_cds_2684

156. Tyrosine lyase, EC 4.1.99.19
   S-Adenosyl-L-methionine + NADPH + L-Tyrosine → P-Cresol + 5'-Deoxyadenosine + Dehydroglycine + H+ + L-Methionine + NADP+  (cytosol)
   Genes: ECOR71_cds_4150

Genes: ECOR71_cds_2338, ECOR71_cds_2714, ECOR71_cds_3688, ECOR71_cds_3689, ECOR71_cds_0555, ECOR71_cds_0554, ECOR71_cds_0398, ECOR71_cds_1153, ECOR71_cds_2674, ECOR71_cds_0810, ECOR71_cds_3011, ECOR71_cds_3448, ECOR71_cds_0995, ECOR71_cds_1447, ECOR71_cds_0899, ECOR71_cds_4117, ECOR71_cds_3951, ECOR71_cds_4146, ECOR71_cds_0113, ECOR71_cds_1944, ECOR71_cds_0429, ECOR71_cds_1473, ECOR71_cds_0900, ECOR71_cds_3126, ECOR71_cds_3202, ECOR71_cds_1349, ECOR71_cds_1335, ECOR71_cds_0153, ECOR71_cds_2975, ECOR71_cds_0043, ECOR71_cds_0903, ECOR71_cds_3733, ECOR71_cds_1510, ECOR71_cds_3329, ECOR71_cds_3331, ECOR71_cds_3462, ECOR71_cds_0513, ECOR71_cds_3717, ECOR71_cds_2108, ECOR71_cds_2907, ECOR71_cds_1658, ECOR71_cds_0680, ECOR71_cds_4237, ECOR71_cds_0024, ECOR71_cds_2894, ECOR71_cds_1937, ECOR71_cds_0533, ECOR71_cds_1035, ECOR71_cds_0313, ECOR71_cds_4105, ECOR71_cds_0462, ECOR71_cds_0869, ECOR71_cds_0459, ECOR71_cds_3618, ECOR71_cds_0384, ECOR71_cds_1938, ECOR71_cds_3509, ECOR71_cds_0188, ECOR71_cds_0775, ECOR71_cds_3345, ECOR71_cds_4126, ECOR71_cds_2501, ECOR71_cds_2502, ECOR71_cds_2000, ECOR71_cds_1330, ECOR71_cds_2368, ECOR71_cds_3788, ECOR71_cds_0537, ECOR71_cds_1061, ECOR71_cds_0403, ECOR71_cds_1786, ECOR71_cds_2522, ECOR71_cds_2428, ECOR71_cds_3128, ECOR71_cds_0414, ECOR71_cds_2178, ECOR71_cds_2787, ECOR71_cds_2732, ECOR71_cds_0161, ECOR71_cds_1527, ECOR71_cds_3191, ECOR71_cds_3622, ECOR71_cds_1154, ECOR71_cds_2318, ECOR71_cds_4502, ECOR71_cds_3646, ECOR71_cds_1318, ECOR71_cds_4503, ECOR71_cds_0416, ECOR71_cds_0871, ECOR71_cds_3330, ECOR71_cds_0245, ECOR71_cds_2092, ECOR71_cds_0576, ECOR71_cds_1411, ECOR71_cds_2484, ECOR71_cds_2485, ECOR71_cds_0424, ECOR71_cds_1311, ECOR71_cds_4144, ECOR71_cds_4388, ECOR71_cds_0735, ECOR71_cds_1055, ECOR71_cds_0572, ECOR71_cds_3252, ECOR71_cds_2435, ECOR71_cds_2503, ECOR71_cds_0764, ECOR71_cds_1021, ECOR71_cds_2871, ECOR71_cds_0453, ECOR71_cds_2310, ECOR71_cds_1031, ECOR71_cds_2104, ECOR71_cds_4125, ECOR71_cds_4119, ECOR71_cds_0228, ECOR71_cds_1660, ECOR71_cds_0425, ECOR71_cds_0633, ECOR71_cds_1462, ECOR71_cds_0509, ECOR71_cds_0890, ECOR71_cds_2113, ECOR71_cds_0969, ECOR71_cds_1118, ECOR71_cds_2133, ECOR71_cds_3655, ECOR71_cds_0181, ECOR71_cds_4758, ECOR71_cds_1989, ECOR71_cds_1799, ECOR71_cds_2124, ECOR71_cds_3130, ECOR71_cds_3643, ECOR71_cds_4132, ECOR71_cds_1804, ECOR71_cds_0631, ECOR71_cds_3278, ECOR71_cds_4109, ECOR71_cds_0873, ECOR71_cds_0658, ECOR71_cds_1943, ECOR71_cds_3340, ECOR71_cds_1530, ECOR71_cds_2001, ECOR71_cds_1659, ECOR71_cds_3019, ECOR71_cds_1656, ECOR71_cds_1657, ECOR71_cds_0329, ECOR71_cds_1934, ECOR71_cds_1426, ECOR71_cds_1935, ECOR71_cds_4150, ECOR71_cds_4151, ECOR71_cds_4148, ECOR71_cds_4149, ECOR71_cds_2684, ECOR71_cds_1941, ECOR71_cds_4147, ECOR71_cds_0383, ECOR71_cds_3644, ECOR71_cds_3645, ECOR71_cds_4143